# Aminobenzoate degradation - Diaphorobacter sp. JS3050
KEGG pathway dij00627
Organism: Diaphorobacter sp. JS3050 (Prokaryotes > Bacteria > Betaproteobacteria > Diaphorobacter)
Derived from the reference map by orthology, which does not show that the pathway is active here.
Only part of this genome's gene assignments is listed here.
Class: Metabolism > Xenobiotics biodegradation and metabolism

Reactions:
- Benzoyl phosphate => Benzoate. Benzoyl phosphate + H2O <=> Benzoate + Orthophosphate (R01421, EC 3.6.1.7). Catalysed by acylphosphatase: HND92_00045.
- Nitrobenzene => Catechol. Nitrobenzene + Oxygen + NADH + H+ <=> Catechol + Nitrite + NAD+ (R07706, EC 1.14.12.23). Catalysed by naphthalene 1,2-dioxygenase ferredoxin component: HND92_13270.
